Gut microbiome atlas model msp_0711c: Chloroalkane and chloroalkene degradation
Organism: Rikenella microfusus (metagenomic species pangenome msp_0711c)
7 reactions.
The model file names no subsystems; reactions are grouped by the subsystem or pathway that their identifiers have in BiGG, VMH, KEGG or MetaCyc, so a group may be only a fragment of its pathway.

1. rxn03552, EC 1.2.1.3
   H2O + 3-Chloroallyl aldehyde -> 3 H+ + trans-3-Chloroacrylic acid  (cytosol)

2. 1,2-Dichloroethane halidohydrolase (rxn03596), EC 3.8.1.5
   H2O + Dutch liquid <-> H+ + Cl- + 2-Chloroethanol  (cytosol)

3. trans-1,3-Dichloropropene chlorohydrolase (rxn03668), EC 3.8.1.5
   H2O + trans-1,3-Dichloropropene <-> H+ + Cl- + trans-3-Chloro-2-propene-1-ol  (cytosol)

4. cis-1,3-Dichloropropene chlorohydrolase (rxn03669), EC 3.8.1.5
   H2O + cis-1,3-Dichloropropene <-> H+ + Cl- + cis-3-Chloro-2-propene-1-ol  (cytosol)

5. rxn03597, EC 1.1.99.8
   Pyrroloquinoline-quinone + 2-Chloroethanol -> PQQH2 + 2-Chloroethanal  (cytosol)

6. Chloroacetaldehyde:NAD+ oxidoreductase (rxn03598), EC 1.2.1.3
   H2O + NAD + 2-Chloroethanal -> NADH + 2 H+ + Chloroacetic acid  (cytosol)

7. rxn06890, EC 1.2.1.3
   H2O + cis-3-Chloroallyl aldehyde -> 3 H+ + cis-3-Chloroacrylic acid  (cytosol)